Fluorobenzoate degradation in Shuttleworthella satelles DSM 14600
Subsystem of 626523.3 (emmamglass/ProbioticsAndWomensHealth), a genome-scale metabolic model of Shuttleworthella satelles DSM 14600. It holds 7 reactions and 2 genes.
The model file names no subsystems; reactions are grouped by the subsystem or pathway that their identifiers have in BiGG, VMH, KEGG or MetaCyc, so a group may be only a fragment of its pathway.
The model names genes by KEGG entries, such as llu:AKJ09_01258. These are probably homologs, not this organism's own genes.

1. 5-fluoromuconolactone lactonohydrolase (rxn07908_c), EC 3.1.1.45
   5-Fluoromuconolactone + H2O <=> F- + 2 H+ + Maleylacetate  (cytosol)
   Genes: llu:AKJ09_01258

2. 4-fluoromuconolactone lactonohydrolase (rxn07909_c), EC 3.1.1.45
   4-Fluoromuconolactone + H2O <=> 2 H+ + F- + Maleylacetate  (cytosol)
   Genes: llu:AKJ09_01258

3. 4-fluorobenzoate,NADH:oxygen oxidoreductase (1,2-hydroxylating) (rxn07898_c), EC 1.14.12.10
   4-Fluorobenzoate + NADH + O2 + H+ <=> 4-Fluorocyclohexadiene-cis,cis-1,2-diol-1-carboxylate + NAD  (cytosol)
   Genes: bcoh:BC6307_06760

4. 2-fluorobenzoate,NADH:oxygen oxidoreductase (1,2-hydroxylating) (rxn07889_c), EC 1.14.12.10
   2-Fluorobenzoate + NADH + O2 + H+ <=> 2-Fluorocyclohexadiene-cis,cis-1,2-diol-1-carboxylate + NAD  (cytosol)
   Genes: bcoh:BC6307_06760

5. 3-fluorobenzoate,NADH:oxygen oxidoreductase (1,2-hydroxylating) (rxn07896_c), EC 1.14.12.10
   3-Fluorobenzoate + NADH + O2 + H+ <=> 3-Fluorocyclohexadiene-cis,cis-1,2-diol-1-carboxylate + NAD  (cytosol)
   Genes: bcoh:BC6307_06760

6. 2-fluorobenzoate,NADH:oxygen oxidoreductase (1,2-hydroxylating) (rxn07890_c), EC 1.14.12.10
   NADH + O2 + H+ + 2-Fluorobenzoate <=> 6-Fluorocyclohexadiene-cis,cis-1,2-diol-1-carboxylate + NAD  (cytosol)
   Genes: bcoh:BC6307_06760

7. 3-fluorobenzoate,NADH:oxygen oxidoreductase (1,2-hydroxylating) (rxn07897_c), EC 1.14.12.10
   NADH + O2 + H+ + 3-Fluorobenzoate <=> 5-Fluorocyclohexadiene-cis,cis-1,2-diol-1-carboxylate + NAD  (cytosol)
   Genes: bcoh:BC6307_06760